The Consensus Genome-Scale Metabolic Model of Yeast (hongzhonglu/digital_cell_course): C5-branched dibasic acid metabolism
Organism: Saccharomyces cerevisiae S288C
3 reactions and 1 gene.

1. spontaneous cis-aconitate(3-) to trans-aconitate (r_1008)
   cis-aconitate <=> trans-aconitate  (mitochondrion)
   Evidence: PMID 11329290
   KEGG R02244; MetaNetX MNXR95382

2. spontaneous cis-aconitate(3-) to trans-aconitate (r_1009)
   cis-aconitate <=> trans-aconitate  (cytoplasm)
   Evidence: PMID 11329290
   KEGG R02244; MetaNetX MNXR95382

3. 4-hydroxy-4-methyl-2-oxoglutarate pyruvate-lyase (pyruvate-forming) (r_4184), EC 4.1.3.17, 4.1.1.3
   4-hydroxy-4-methyl-2-oxoglutarate <=> 2 pyruvate  (cytoplasm)
   Genes: YER010C
   KEGG R00008; MetaNetX MNXR106336
   Note: added after new annotation (PR #142)